Pathway: Folate biosynthesis - Acidovorax sp. 1608163
KEGG pathway acio00790
Organism: Acidovorax sp. 1608163 (Prokaryotes > Bacteria > Betaproteobacteria > Acidovorax)
Projected from a reference pathway through KEGG orthologs, so not all of it need apply to this organism.
Class: Metabolism > Metabolism of cofactors and vitamins

Tetrahydrofolate biosynthesis, GTP => THF (module M00126, complete in this genome)
Step 1: GTP => Formamidopyrimidine nucleoside triphosphate. GTP + H2O <=> Formamidopyrimidine nucleoside triphosphate (R00428, EC 3.5.4.16). Catalysed by GTP cyclohydrolase IA: EAG14_15665.
Step 2: Formamidopyrimidine nucleoside triphosphate => 2,5-Diaminopyrimidine nucleoside triphosphate. Formamidopyrimidine nucleoside triphosphate + H2O <=> 2,5-Diaminopyrimidine nucleoside triphosphate + Formate (R05046, EC 3.5.4.16). Catalysed by GTP cyclohydrolase IA: EAG14_15665.
Step 3: 2,5-Diaminopyrimidine nucleoside triphosphate <=> 2,5-Diamino-6-(5'-triphosphoryl-3',4'-trihydroxy-2'-oxopentyl)-amino-4-oxopyrimidine (R05048, EC 3.5.4.16). Catalysed by GTP cyclohydrolase IA: EAG14_15665.
Step 4: 2,5-Diamino-6-(5'-triphosphoryl-3',4'-trihydroxy-2'-oxopentyl)-amino-4-oxopyrimidine => 7,8-Dihydroneopterin 3'-triphosphate. 7,8-Dihydroneopterin 3'-triphosphate + H2O <=> 2,5-Diamino-6-(5'-triphosphoryl-3',4'-trihydroxy-2'-oxopentyl)-amino-4-oxopyrimidine (R04639, EC 3.5.4.16). Catalysed by GTP cyclohydrolase IA: EAG14_15665.
Step 5: 7,8-Dihydroneopterin 3'-triphosphate => Dihydroneopterin phosphate. 7,8-Dihydroneopterin 3'-triphosphate + H2O <=> Dihydroneopterin phosphate + Diphosphate (R04638, EC 3.6.1.67). Catalysed by dihydroneopterin triphosphate diphosphatase: EAG14_15685.
Step 6: Dihydroneopterin phosphate => 7,8-Dihydroneopterin. Reaction R04621. No gene is listed for this step.
- Alternative to steps 5-6: 7,8-Dihydroneopterin 3'-triphosphate => 7,8-Dihydroneopterin. 7,8-Dihydroneopterin 3'-triphosphate + 3 H2O <=> 7,8-Dihydroneopterin + 3 Orthophosphate (R04620, EC 3.1.3.1). Catalysed by alkaline phosphatase D: EAG14_05635, EAG14_17090.
Step 7: 7,8-Dihydroneopterin => 6-(Hydroxymethyl)-7,8-dihydropterin. 7,8-Dihydroneopterin <=> Glycolaldehyde + 6-(Hydroxymethyl)-7,8-dihydropterin (R03504, EC 4.1.2.25). Catalysed by 7,8-dihydroneopterin aldolase/epimerase/oxygenase: EAG14_19060.
Step 8: 6-(Hydroxymethyl)-7,8-dihydropterin => 6-Hydroxymethyl-7,8-dihydropterin diphosphate. ATP + 6-(Hydroxymethyl)-7,8-dihydropterin <=> AMP + 6-Hydroxymethyl-7,8-dihydropterin diphosphate (R03503, EC 2.7.6.3). Catalysed by 2-amino-4-hydroxy-6-hydroxymethyldihydropteridine diphosphokinase: folK (EAG14_13490).
Step 9: From the product of step 7: 6-(Hydroxymethyl)-7,8-dihydropterin => Dihydropteroate. 6-(Hydroxymethyl)-7,8-dihydropterin + 4-Aminobenzoate <=> Dihydropteroate + H2O (R03066, EC 2.5.1.15). Catalysed by dihydropteroate synthase: folP (EAG14_06200).
Step 10: From the product of step 8: 6-Hydroxymethyl-7,8-dihydropterin diphosphate => Dihydropteroate. 6-Hydroxymethyl-7,8-dihydropterin diphosphate + 4-Aminobenzoate <=> Diphosphate + Dihydropteroate (R03067, EC 2.5.1.15). Catalysed by dihydropteroate synthase: folP.
Step 11: Dihydropteroate => Dihydrofolate. ATP + Dihydropteroate + L-Glutamate <=> ADP + Orthophosphate + Dihydrofolate (R02237, EC 6.3.2.12, 6.3.2.17). Catalysed by dihydrofolate synthase / folylpolyglutamate synthase: EAG14_07395.
Step 12: Dihydrofolate <=> Tetrahydrofolate. Tetrahydrofolate + NAD+ <=> Dihydrofolate + NADH + H+ (R00936, EC 1.5.1.3). Catalysed by dihydrofolate reductase: EAG14_05850. Alternatively: Tetrahydrofolate + NADP+ <=> Dihydrofolate + NADPH + H+ (R00939, EC 1.5.1.3). Catalysed by dihydrofolate reductase: EAG14_05850.

PreQ1 biosynthesis, GTP => 7-Aminomethyl-7-deazaguanine (module M00988, complete in this genome)
Step 1: GTP => Formamidopyrimidine nucleoside triphosphate. Reaction R00428 (EAG14_15665), as in step 1 of module M00126.
Step 2: Formamidopyrimidine nucleoside triphosphate => 2,5-Diaminopyrimidine nucleoside triphosphate. Reaction R05046 (EAG14_15665), as in step 2 of module M00126.
Step 3: 2,5-Diaminopyrimidine nucleoside triphosphate => 2,5-Diamino-6-(5'-triphosphoryl-3',4'-trihydroxy-2'-oxopentyl)-amino-4-oxopyrimidine. Reaction R05048 (EAG14_15665), as in step 3 of module M00126.
Step 4: 2,5-Diamino-6-(5'-triphosphoryl-3',4'-trihydroxy-2'-oxopentyl)-amino-4-oxopyrimidine => 7,8-Dihydroneopterin 3'-triphosphate. Reaction R04639 (EAG14_15665), as in step 4 of module M00126.
Step 5: 7,8-Dihydroneopterin 3'-triphosphate => 6-Carboxy-5,6,7,8-tetrahydropterin. 7,8-Dihydroneopterin 3'-triphosphate + H2O <=> 6-Carboxy-5,6,7,8-tetrahydropterin + Acetaldehyde + Triphosphate (R09959, EC 4.1.2.50). Catalysed by 6-pyruvoyltetrahydropterin/6-carboxytetrahydropterin synthase: EAG14_14655.
Step 6: 6-Carboxy-5,6,7,8-tetrahydropterin => 7-Carboxy-7-carbaguanine. 6-Carboxy-5,6,7,8-tetrahydropterin <=> 7-Carboxy-7-carbaguanine + Ammonia (R10002, EC 4.3.99.3). Catalysed by 7-carboxy-7-deazaguanine synthase: queE (EAG14_14650).
Step 7: 7-Carboxy-7-carbaguanine => 7-Cyano-7-carbaguanine. 2 ATP + Ammonia + 7-Carboxy-7-carbaguanine <=> 2 AMP + 2 Diphosphate + 7-Cyano-7-carbaguanine (R09978, EC 6.3.4.20). Catalysed by 7-cyano-7-deazaguanine synthase: queC (EAG14_21170).
Step 8: 7-Cyano-7-carbaguanine => 7-Aminomethyl-7-carbaguanine. 7-Aminomethyl-7-carbaguanine + 2 NADP+ <=> 7-Cyano-7-carbaguanine + 2 NADPH + 2 H+ (R07605, EC 1.7.1.13). Catalysed by 7-cyano-7-deazaguanine reductase: queF (EAG14_16735).

Molybdenum cofactor biosynthesis, GTP => molybdenum cofactor (module M00880, complete in this genome)
Step 1: GTP => (8S)-3',8-Cyclo-7,8-dihydroguanosine 5'-triphosphate. GTP + S-Adenosyl-L-methionine + Reduced acceptor <=> (8S)-3',8-Cyclo-7,8-dihydroguanosine 5'-triphosphate + 5'-Deoxyadenosine + L-Methionine + Acceptor (R09394, EC 4.1.99.22). Catalysed by GTP 3',8-cyclase: moaA (EAG14_08545).
Step 2: (8S)-3',8-Cyclo-7,8-dihydroguanosine 5'-triphosphate => Precursor Z. (8S)-3',8-Cyclo-7,8-dihydroguanosine 5'-triphosphate + H2O <=> Precursor Z + Diphosphate (R11372, EC 4.6.1.17). Catalysed by cyclic pyranopterin monophosphate synthase: moaC (EAG14_00105), moaC (EAG14_22495).
Step 3: Precursor Z => Molybdopterin. Precursor Z + 2 Thiocarboxy-[sulfur-carrier protein] <=> Molybdopterin + 2 Sulfur-carrier protein (R09395, EC 2.8.1.12). Catalysed by molybdopterin synthase catalytic subunit: EAG14_04825.
Step 4: Molybdopterin => Adenylated molybdopterin. ATP + Molybdopterin <=> Diphosphate + Adenylated molybdopterin (R09726, EC 2.7.7.75). Catalysed by molybdopterin adenylyltransferase: EAG14_12925.
Step 5: Adenylated molybdopterin => Molybdoenzyme molybdenum cofactor. Adenylated molybdopterin + Molybdate <=> Molybdoenzyme molybdenum cofactor + AMP + H2O (R09735, EC 2.10.1.1). Catalysed by molybdopterin molybdotransferase: EAG14_16355.

Further reactions
- GTP => 2,5-Diamino-6-(5-phospho-D-ribosylamino)pyrimidin-4(3H)-one. GTP + 4 H2O <=> Formate + 2,5-Diamino-6-(5-phospho-D-ribosylamino)pyrimidin-4(3H)-one + 2 Orthophosphate (R00425, EC 3.5.4.25). Catalysed by 3,4-dihydroxy 2-butanone 4-phosphate synthase / GTP cyclohydrolase II: ribB (EAG14_12200).
- 7,8-Dihydroneopterin 3'-triphosphate => 6-Pyruvoyltetrahydropterin. 7,8-Dihydroneopterin 3'-triphosphate <=> 6-Pyruvoyltetrahydropterin + Triphosphate (R04286, EC 4.2.3.12). Catalysed by 6-pyruvoyltetrahydropterin/6-carboxytetrahydropterin synthase: EAG14_14655.
- 7,8-Dihydroneopterin => 7,8-Dihydroxanthopterin. 7,8-Dihydroneopterin + Oxygen <=> 7,8-Dihydroxanthopterin + Formate + Glycolaldehyde (R11037, EC 1.13.11.81). Catalysed by 7,8-dihydroneopterin aldolase/epimerase/oxygenase: EAG14_19060.
- 7,8-Dihydroneopterin <=> 7,8-Dihydromonapterin (R11073, EC 5.1.99.8). Catalysed by 7,8-dihydroneopterin aldolase/epimerase/oxygenase: EAG14_19060.
- Dihydrofolate <=> Folate. Dihydrofolate + NAD+ <=> Folate + NADH + H+ (R02235, EC 1.5.1.3). Catalysed by dihydrofolate reductase: EAG14_05850.
- Folate => Tetrahydrofolate. Tetrahydrofolate + 2 NAD+ <=> Folate + 2 NADH + 2 H+ (R00937, EC 1.5.1.3). Catalysed by dihydrofolate reductase: EAG14_05850.
- Tetrahydrofolate <=> THF-L-glutamate. ATP + Tetrahydrofolate + L-Glutamate <=> ADP + Orthophosphate + THF-L-glutamate (R00942, EC 6.3.2.17). Catalysed by dihydrofolate synthase / folylpolyglutamate synthase: EAG14_07395.
- Folate => Tetrahydrofolate. Tetrahydrofolate + 2 NADP+ <=> Folate + 2 NADPH + 2 H+ (R00940, EC 1.5.1.3). Catalysed by dihydrofolate reductase: EAG14_05850.
- Dihydrofolate <=> Folate. Dihydrofolate + NADP+ <=> Folate + NADPH + H+ (R02236, EC 1.5.1.3). Catalysed by dihydrofolate reductase: EAG14_05850.
- Tetrahydrobiopterin => 4a-Hydroxytetrahydrobiopterin. L-Phenylalanine + Tetrahydrobiopterin + Oxygen <=> L-Tyrosine + 4a-Hydroxytetrahydrobiopterin (R07211, EC 1.14.16.1). Catalysed by phenylalanine-4-hydroxylase: EAG14_18880.
- 4a-Hydroxytetrahydrobiopterin => Dihydrobiopterin. 4a-Hydroxytetrahydrobiopterin <=> Dihydrobiopterin + H2O (R04734, EC 4.2.1.96). Catalysed by 4a-hydroxytetrahydrobiopterin dehydratase: EAG14_14865.
- 7,8-Dihydrobiopterin => Tetrahydrobiopterin. Tetrahydrobiopterin + NADP+ <=> 7,8-Dihydrobiopterin + NADPH + H+ (R11765, EC 1.5.1.3). Catalysed by dihydrofolate reductase: EAG14_05850.
- Molybdoenzyme molybdenum cofactor => Guanylyl molybdenum cofactor. Molybdoenzyme molybdenum cofactor + GTP <=> Guanylyl molybdenum cofactor + Diphosphate (R11581, EC 2.7.7.77). Catalysed by molybdenum cofactor guanylyltransferase: mobA (EAG14_08540).
- Molybdoenzyme molybdenum cofactor => Cytidylyl molybdenum cofactor. Molybdoenzyme molybdenum cofactor + CTP <=> Cytidylyl molybdenum cofactor + Diphosphate (R11582, EC 2.7.7.76). Catalysed by molybdenum cofactor cytidylyltransferase: EAG14_09860.
- Chorismate => 4-Amino-4-deoxychorismate. Chorismate + L-Glutamine <=> 4-Amino-4-deoxychorismate + L-Glutamate (R01716, EC 2.6.1.85). Catalysed by para-aminobenzoate synthetase / 4-amino-4-deoxychorismate lyase: EAG14_14700.
- 4-Amino-4-deoxychorismate => 4-Aminobenzoate. 4-Amino-4-deoxychorismate <=> 4-Aminobenzoate + Pyruvate (R05553, EC 4.1.3.38). Catalysed by para-aminobenzoate synthetase / 4-amino-4-deoxychorismate lyase: EAG14_14700.
- THF-polyglutamate <=> THF-polyglutamate. ATP + THF-polyglutamate(n) + L-Glutamate <=> ADP + Orthophosphate + THF-polyglutamate(n+1) (R04241, EC 6.3.2.17). Catalysed by dihydrofolate synthase / folylpolyglutamate synthase: EAG14_07395.

Compounds on the reference map, across all species
GTP; Tetrahydrofolate; 5-Phospho-alpha-D-ribose 1-diphosphate; 4-Hydroxybenzoate; Chorismate; Glycolaldehyde; Dihydrobiopterin; Tetrahydrobiopterin; Dihydrofolate; Folate; 4-Aminobenzoate; Sepiapterin; Dihydropteroate; 5,6,7,8-Tetrahydromethanopterin; 6-(Hydroxymethyl)-7,8-dihydropterin; 2,5-Diamino-6-(5-phospho-D-ribosylamino)pyrimidin-4(3H)-one; Pyrimidodiazepine; 7,8-Dihydrobiopterin; THF-polyglutamate; 6-Pyruvoyltetrahydropterin; 6-Lactoyl-5,6,7,8-tetrahydropterin; 6-Hydroxymethyl-7,8-dihydropterin diphosphate; 7,8-Dihydroneopterin; 7,8-Dihydroneopterin 3'-triphosphate; Formamidopyrimidine nucleoside triphosphate; 2,5-Diaminopyrimidine nucleoside triphosphate; Molybdopterin; Dihydroneopterin phosphate; Neopterin; 7,8-Dihydromethanopterin; 2,5-Diamino-6-(5'-triphosphoryl-3',4'-trihydroxy-2'-oxopentyl)-amino-4-oxopyrimidine; Biopterin; THF-L-glutamate; 4-Amino-4-deoxychorismate; 4a-Hydroxytetrahydrobiopterin; 7-Cyano-7-carbaguanine; 7-Aminomethyl-7-carbaguanine; Molybdoenzyme molybdenum cofactor; Precursor Z; Tetrahydrosarcinapterin; Adenylated molybdopterin; Guanylyl molybdenum cofactor; 6-Carboxy-5,6,7,8-tetrahydropterin; 7-Carboxy-7-carbaguanine; L-threo-Tetrahydrobiopterin; 4-(beta-D-Ribofuranosyl)aniline 5'-phosphate; N-[(7,8-Dihydropterin-6-yl)methyl]-4-(beta-D-ribofuranosyl)aniline 5'-phosphate; 7,8-Dihydroneopterin 2'-phosphate; 7,8-Dihydroneopterin 2',3'-cyclic phosphate; 5,6,7,8-Tetrahydromonapterin; 7,8-Dihydromonapterin; 7,8-Dihydroxanthopterin; 7,8-Dihydromonapterin 3'-triphosphate; 4-(beta-D-Ribofuranosyl)phenol 5'-phosphate; (8S)-3',8-Cyclo-7,8-dihydroguanosine 5'-triphosphate; Cytidylyl molybdenum cofactor; Thio-molybdenum cofactor; 6-(1'-Hydroxy-2'-oxopropyl)-tetrahydropterin

Modules complete in this genome
- Tetrahydrofolate biosynthesis, GTP => THF (M00126)
- Molybdenum cofactor biosynthesis, GTP => molybdenum cofactor (M00880)
- PreQ1 biosynthesis, GTP => 7-Aminomethyl-7-deazaguanine (M00988)

Related pathways
- Purine metabolism; Benzoate degradation; Phenylalanine, tyrosine and tryptophan biosynthesis; One carbon pool by folate; Methane metabolism
